Valine, leucine and isoleucine degradation in Anaplasma centrale str. Israel
Subsystem of KBase model GCF_000024505.1, a genome-scale metabolic model of Anaplasma centrale str. Israel. It holds 8 reactions and 1 gene.
The model file names no subsystems; reactions are grouped by the subsystem or pathway that their identifiers have in BiGG, VMH, KEGG or MetaCyc, so a group may be only a fragment of its pathway.

reaction | equation | compartment | EC | gene rule | PMID
rxn02933_c0: (2S,3S)-3-hydroxy-2-methylbutanoyl-CoA:NAD+ oxidoreductase | NAD + 2-methyl-3-hydroxy-butyryl-CoA ⇌ NADH + H+ + 2-Methylacetoacetyl-CoA | cytosol | 1.1.1.178, 1.1.1.35 | ACIS_RS02445 | -
rxn02949_c0: (S)-3-Hydroxyisobutyryl-CoA hydro-lyase | H2O + Methacrylyl-CoA ⇌ (S)-3-Hydroxyisobutyryl-CoA | cytosol | 4.2.1.17 | ACIS_RS02445 | -
rxn02934_c0: (2S,3S)-3-Hydroxy-2-methylbutanoyl-CoA hydro-liase | 2-methyl-3-hydroxy-butyryl-CoA ⇌ H2O + Tiglyl-CoA | cytosol | 4.2.1.17 | ACIS_RS02445 | -
rxn00676_c0: acetyl-CoA:propanoyl-CoA 2-C-acetyltransferase | Acetyl-CoA + Propionyl-CoA → CoA + 2-Methylacetoacetyl-CoA | cytosol | 2.3.1.16, 2.3.1.9 | - | -
rxn01504_c0: (S)-3-Hydroxy-3-methylglutaryl-CoA hydro-lyase (trans-3-methylglutaconyl-CoA-forming) | HMG-CoA → H2O + 3-Methylglutaconyl-CoA | cytosol | 4.2.1.18 | - | -
rxn02889_c0: 3-Methylcrotonoyl-CoA:carbon-dioxide ligase (ADP-forming) | ADP + Phosphate + H+ + 3-Methylglutaconyl-CoA → ATP + H2CO3 + Dimethylacryloyl-CoA | cytosol | 6.4.1.4 | - | -
rxn01045_c0: L-Valine:NAD+ oxidoreductase(deaminating) | NADH + NH3 + H+ + 3-Methyl-2-oxobutanoate → H2O + NAD + L-Valine | cytosol | 1.4.1.-, 1.4.1.23, 1.4.1.9 | - | -
rxn00806_c0: L-Leucine:2-oxoglutarate aminotransferase | L-Glutamate + 4MOP → 2-Oxoglutarate + L-Leucine | cytosol | 2.6.1.42, 2.6.1.6, 2.6.1.67 | - | -